Path2Models BMID000000141661: Pantothenate and CoA biosynthesis
Organism: Yersinia pseudotuberculosis serotype I (strain IP32953)
20 reactions and 21 genes.
The model assigns no subsystems; reactions are grouped by the KEGG pathway of their KEGG reaction, so a group may be only a fragment of its pathway. Arrows are two-way because the pipeline did not curate directions.

1. pyruvate:pyruvate acetaldehydetransferase (decarboxylating) (MNXR392_i), EC 2.2.1.6, 4.1.3.18
   H(+) + 2 pyruvate <-> CO(2) + 2-acetyllactate  (intracellular)
   Genes: YPTB0134 or YPTB0135 or YPTB0675 or YPTB0676 or YPTB2216 or YPTB2217

2. 2,3-Dihydroxy-3-methylbutanoate:NADP+ oxidoreductase (isomerizing) (MNXR3145_i), EC 1.1.1.86
   H(+) + 2-acetyllactate + NADPH <-> NADP(+) + 2,3-dihydroxy-3-methylbutanoate  (intracellular)
   Genes: YPTB0145

3. 2,3-Dihydroxy-3-methylbutanoate hydro-lyase (MNXR1535_i), EC 4.2.1.9
   2,3-dihydroxy-3-methylbutanoate <-> H2O + 3-methyl-2-oxobutanoate  (intracellular)
   Genes: YPTB0137

4. L-Valine:2-oxoglutarate aminotransferase (MNXR32586_i), EC 2.6.1.42, 2.6.1.6
   3-methyl-2-oxobutanoate + L-glutamate <-> L-valine zwitterion + 2-oxoglutarate  (intracellular)
   Genes: YPTB0136 or YPTB2589 or YPTB3907

5. 5,10-Methylenetetrahydrofolate:3-methyl-2-oxobutanoate hydroxymethyltransferase (MNXR3626_i), EC 2.1.2.11
   (6R)-5,10-methylenetetrahydrofolate + H2O + 3-methyl-2-oxobutanoate <-> (6S)-5,6,7,8-tetrahydrofolate + 2-dehydropantoate  (intracellular)
   Genes: YPTB0730

6. (R)-Pantoate:NADP+ 2-oxidoreductase (MNXR1788_i), EC 1.1.1.169
   H(+) + NADPH + 2-dehydropantoate <-> NADP(+) + (R)-pantoate  (intracellular)
   Genes: YPTB0945

7. (R)-Pantoate:beta-alanine ligase (AMP-forming) (MNXR4088_i), EC 6.3.2.1
   H(+) + diphosphate(3-) + AMP + (R)-pantothenate <-> beta-alanine zwitterion + ATP + (R)-pantoate  (intracellular)
   Genes: YPTB0729

8. L-aspartate 1-carboxy-lyase (beta-alanine-forming) (MNXR855_i), EC 4.1.1.11, 4.1.1.15
   H(+) + L-aspartate(1-) <-> CO(2) + beta-alanine zwitterion  (intracellular)
   Genes: YPTB0728

9. Pantothenate amidohydrolase (MNXR6078_i), EC 3.5.1.22
   H2O + (R)-pantothenate <-> beta-alanine zwitterion + (R)-pantoate  (intracellular)
   Genes: YPTB0729

10. N-[(R)-4'-Phosphopantothenoyl]-L-cysteine carboxy-lyase (MNXR4382_i), EC 4.1.1.36
   H(+) + N-[(R)-4-phosphonatopantothenoyl]-L-cysteinate <-> CO(2) + D-pantetheine 4'-phosphate  (intracellular)
   Genes: YPTB0045

11. [Acyl-carrier-protein] 4'-pantetheine-phosphohydrolase (MNXR35616_i), EC 3.1.4.14
   H2O + holo-[acyl-carrier protein] <-> apo-[acyl-carrier protein] + D-pantetheine 4'-phosphate  (intracellular)
   Genes: YPTB0926

12. CoA:apo-[acyl-carrier-protein] pantetheinephosphotransferase (MNXR35618_i), EC 2.7.8.-, 2.7.8.7
   CoA + apo-[acyl-carrier protein] <-> adenosine 3',5'-bisphosphate + holo-[acyl-carrier protein]  (intracellular)
   Genes: YPTB2886

13. ATP:pantothenate 4'-phosphotransferase (MNXR5843_i), EC 2.7.1.33, 2.7.1.34
   H(+) + D-pantetheine 4'-phosphate + ADP <-> pantetheine + ATP  (intracellular)
   Genes: YPTB0274

14. ATP:pantetheine-4'-phosphate adenylyltransferase (MNXR4514_i), EC 2.7.7.3
   H(+) + ATP + D-pantetheine 4'-phosphate <-> diphosphate(3-) + 3'-dephospho-CoA(2-)  (intracellular)
   Genes: YPTB0050

15. ATP:dephospho-CoA 3'-phosphotransferase (MNXR1772_i), EC 2.7.1.24
   H(+) + CoA + ADP <-> ATP + 3'-dephospho-CoA(2-)  (intracellular)
   Genes: YPTB0702

16. Dephospho-CoA nucleotidohydrolase (MNXR1773_i), EC 3.6.1.9
   H2O + 3'-dephospho-CoA(2-) <-> 2 H(+) + AMP + D-pantetheine 4'-phosphate  (intracellular)
   Genes: YPTB0050

17. (R)-4'-Phosphopantothenate:L-cysteine ligase (MNXR4401_i), EC 6.3.2.5
   H(+) + diphosphate(3-) + AMP + N-[(R)-4-phosphonatopantothenoyl]-L-cysteinate <-> ATP + (R)-4'-phosphopantothenate + L-cysteine zwitterion  (intracellular)
   Genes: YPTB0045

18. (R)-4'-Phosphopantothenate:L-cysteine ligase (MNXR4400_i), EC 6.3.2.5
   (R)-4'-phosphopantothenate + L-cysteine zwitterion + CTP(3-) <-> H(+) + diphosphate(3-) + CMP + N-[(R)-4-phosphonatopantothenoyl]-L-cysteinate  (intracellular)
   Genes: YPTB0045

19. ATP:pantothenate 4'-phosphotransferase (MNXR15661_i), EC 2.7.1.33
   H(+) + N-[(R)-4-phosphonatopantothenoyl]-L-cysteinate + ADP <-> ATP + N-[(R)-pantothenoyl]-L-cysteinate  (intracellular)
   Genes: YPTB0274

20. ATP:pantothenate 4'-phosphotransferase (MNXR4362_i), EC 2.7.1.33
   H(+) + (R)-4'-phosphopantothenate + ADP <-> ATP + (R)-pantothenate  (intracellular)
   Genes: YPTB0274